One subsystem of Unknown_SEED_model (yw595/SEED), a genome-scale metabolic model of Escherichia coli KO11FL: 206 reactions and 309 genes (part 1 of 2).
The model file names no subsystems; reactions are grouped by the subsystem or pathway that their identifiers have in BiGG, VMH, KEGG or MetaCyc, so a group may be only a fragment of its pathway.

reaction | equation | compartment | EC | gene rule | PMID
L-asparate transport via proton symport (3 H) | L-Aspartate [extracellular] + 3 H+ [extracellular] <-> L-Aspartate [cytosol] + 3 H+ [cytosol] | several | - | peg.4098 and peg.4116 | -
Aspartate-H+ symport | L-Aspartate [extracellular] + H+ [extracellular] <-> L-Aspartate [cytosol] + H+ [cytosol] | several | - | peg.3118 | -
L-Aspartate-ABC transport | H2O [cytosol] + ATP [cytosol] + L-Aspartate [extracellular] <-> ADP [cytosol] + Phosphate [cytosol] + L-Aspartate [cytosol] + H+ [cytosol] | several | 3.6.3.21 | peg.1954 and peg.1955 and peg.1956 and peg.1957 and peg.645 and peg.646 and peg.647 | -
PIt8 | Phosphate [extracellular] + 3 Na+_Na [extracellular] <-> Phosphate [cytosol] + 3 Na+_Na [cytosol] | several | 2.A.58.-.- | peg.3188 | -
GLUt4i | L-Glutamate [extracellular] + Na+_Na [extracellular] <-> L-Glutamate [cytosol] + Na+_Na [cytosol] | several | - | peg.3581 | -
GLUt2 | L-Glutamate [extracellular] + H+ [extracellular] <-> L-Glutamate [cytosol] + H+ [cytosol] | several | - | peg.3118 | -
4-aminobutyrate/glutamate antiport | L-Glutamate [extracellular] + GABA [cytosol] <-> L-Glutamate [cytosol] + GABA [extracellular] | several | - | peg.4452 | -
L-Glutamate-ABC transport | H2O [cytosol] + ATP [cytosol] + L-Glutamate [extracellular] <-> ADP [cytosol] + Phosphate [cytosol] + L-Glutamate [cytosol] + H+ [cytosol] | several | 3.6.3.21 | peg.1954 and peg.1955 and peg.1956 and peg.1957 and peg.645 and peg.646 and peg.647 | -
4-aminobutyrate transport in via proton symport | H+ [extracellular] + GABA [extracellular] <-> H+ [cytosol] + GABA [cytosol] | several | - | peg.4712 | -
Pantothenate sodium symporter | PAN [extracellular] + Na+_Na [extracellular] <-> PAN [cytosol] + Na+_Na [cytosol] | several | - | peg.659 | -
Na+/malate symporter | L-Malate [extracellular] + Na+_Na [extracellular] <-> L-Malate [cytosol] + Na+_Na [cytosol] | several | - | peg.3255 | -
L-malate transport in via proton symport | H+ [extracellular] + L-Malate [extracellular] <-> H+ [cytosol] + L-Malate [cytosol] | several | 2.A.56.-.- | peg.3255 | -
thymidine transport in via sodium symport | Thymidine [extracellular] + Na+_Na [extracellular] <-> Thymidine [cytosol] + Na+_Na [cytosol] | several | - | peg.276 | -
Thymidine ion-coupled transport | H+ [extracellular] + Thymidine [extracellular] <-> H+ [cytosol] + Thymidine [cytosol] | several | - | (peg.1) or (peg.1242) | -
Proton sodium antiport | H+ [cytosol] + Na+_Na [extracellular] <-> H+ [extracellular] + Na+_Na [cytosol] | several | - | peg.1716 | -
cytidine transport in via sodium symport | Cytidine [extracellular] + Na+_Na [extracellular] <-> Cytidine [cytosol] + Na+_Na [cytosol] | several | - | peg.276 | -
Cytidine ion-coupled transport | H+ [extracellular] + Cytidine [extracellular] <-> H+ [cytosol] + Cytidine [cytosol] | several | - | (peg.1) or (peg.1242) | -
Na+:proline symport | L-Proline [extracellular] + Na+_Na [extracellular] <-> L-Proline [cytosol] + Na+_Na [cytosol] | several | - | peg.2198 | -
EX_pro_L_e | L-Proline [extracellular] <-> L-Proline [cytosol] | several | - | peg.4129 | -
L-proline transport in via proton symport | H+ [extracellular] + L-Proline [extracellular] <-> H+ [cytosol] + L-Proline [cytosol] | several | - | peg.4129 | -
L-Proline-ABC transport | H2O [cytosol] + ATP [cytosol] + L-Proline [extracellular] <-> ADP [cytosol] + Phosphate [cytosol] + H+ [cytosol] + L-Proline [cytosol] | several | 3.6.3.22 | peg.4695 and peg.4696 and peg.4697 | -
uridine transport in via sodium symport | Uridine [extracellular] + Na+_Na [extracellular] <-> Uridine [cytosol] + Na+_Na [cytosol] | several | - | peg.276 | -
Uridine ion-coupled transport | H+ [extracellular] + Uridine [extracellular] <-> H+ [cytosol] + Uridine [cytosol] | several | - | (peg.1) or (peg.1242) | -
glucarate transport in via proton symport | H+ [extracellular] + D-Glucarate [extracellular] <-> H+ [cytosol] + D-Glucarate [cytosol] | several | 2.A.3.1.- | (peg.794) or (peg.2600) | -
D-Glucose-ABC transport | H2O [cytosol] + ATP [cytosol] + D-Glucose [extracellular] <-> ADP [cytosol] + Phosphate [cytosol] + D-Glucose [cytosol] + H+ [cytosol] | several | 7.5.2.- | peg.1065 | -
Ammonia transport via diffusion | NH3 [extracellular] <-> NH3 [cytosol] | several | - | peg.417 | -
L-Arabinose-ABC transport | H2O [cytosol] + ATP [cytosol] + L-Arabinose [extracellular] <-> ADP [cytosol] + Phosphate [cytosol] + H+ [cytosol] + L-Arabinose [cytosol] | several | - | (peg.3749 and peg.3750 and peg.3751 and peg.3752) or (peg.1065) | -
L-arabinose transport via proton symport | H+ [extracellular] + L-Arabinose [extracellular] <-> H+ [cytosol] + L-Arabinose [cytosol] | several | - | (peg.1265) or (peg.4052) | -
Octadecanoate transport via proton symport | H+ [extracellular] + ocdca [extracellular] <-> H+ [cytosol] + ocdca [cytosol] | several | - | peg.95 | -
Dipeptide transport via ABC system (met-ala) | H2O [cytosol] + ATP [cytosol] + met-L-ala-L [extracellular] <-> ADP [cytosol] + Phosphate [cytosol] + H+ [cytosol] + met-L-ala-L [cytosol] | several | 3.A.1.5.- | (peg.3882 and peg.3884 and peg.3885 and peg.3886 and peg.3887) or (peg.4028 and peg.4030) or (peg.4457 and peg.4458 and peg.4459 and peg.4460 and peg.4461) or (peg.254) or (peg.1145 and peg.1146 and peg.1147 and peg.1149) or (peg.424) | -
L-Glutamine-ABC transport | H2O [cytosol] + ATP [cytosol] + L-Glutamine [extracellular] <-> ADP [cytosol] + Phosphate [cytosol] + L-Glutamine [cytosol] + H+ [cytosol] | several | 3.6.3.21, 7.4.2.1 | peg.3211 | -
L-Valine-ABC transport | H2O [cytosol] + ATP [cytosol] + L-Valine [extracellular] <-> ADP [cytosol] + Phosphate [cytosol] + H+ [cytosol] + L-Valine [cytosol] | several | 3.6.3.22 | peg.1446 and peg.1452 and peg.1453 and peg.1454 and peg.1455 | -
L-valine transport in via proton symport | H+ [extracellular] + L-Valine [extracellular] <-> H+ [cytosol] + L-Valine [cytosol] | several | - | peg.473 | -
Dipeptide transport via ABC system (ala-leu) | H2O [cytosol] + ATP [cytosol] + Ala-Leu [extracellular] <-> ADP [cytosol] + Phosphate [cytosol] + H+ [cytosol] + Ala-Leu [cytosol] | several | 3.6.3.23, 3.A.1.5.- | (peg.3882 and peg.3884 and peg.3885 and peg.3886 and peg.3887) or (peg.4028 and peg.4030) or (peg.4457 and peg.4458 and peg.4459 and peg.4460 and peg.4461) or (peg.254) or (peg.1145 and peg.1146 and peg.1147 and peg.1149) or (peg.424) | -
Deoxyribose transport via ABC system | H2O [cytosol] + ATP [cytosol] + Thyminose [extracellular] <-> ADP [cytosol] + Phosphate [cytosol] + H+ [cytosol] + Thyminose [cytosol] | several | 3.6.3.17 | peg.2699 and peg.2700 and peg.2701 | -
Betaine-ABC transport | H2O [cytosol] + ATP [cytosol] + BET [extracellular] <-> ADP [cytosol] + Phosphate [cytosol] + H+ [cytosol] + BET [cytosol] | several | 3.A.1.12.- | peg.4695 and peg.4696 and peg.4697 | -
betaine (glycine betaine) transport in/out via proton symport | H+ [extracellular] + BET [extracellular] <-> H+ [cytosol] + BET [cytosol] | several | 2.A.1.6.- | peg.3857 | -
Gly-Cys ABC transporters | H2O [cytosol] + ATP [cytosol] + Gly-Cys [extracellular] <-> ADP [cytosol] + Phosphate [cytosol] + Gly-Cys [cytosol] | several | 3.A.1.5.- | (peg.3882 and peg.3884 and peg.3885 and peg.3886 and peg.3887) or (peg.4028 and peg.4030) or (peg.4457 and peg.4458 and peg.4459 and peg.4460 and peg.4461) or (peg.254) or (peg.1145 and peg.1146 and peg.1147 and peg.1149) or (peg.424) | -
NAD(P) transhydrogenase | NADH [cytosol] + NADP [cytosol] + 2 H+ [extracellular] -> NAD [cytosol] + NADPH [cytosol] + 2 H+ [cytosol] | several | 1.6.1.1 | (peg.2836 and peg.2837) or (peg.4492) | -
L-methionine R-oxide transport via ABC system | H2O [cytosol] + ATP [cytosol] + L-methionine R-oxide [extracellular] <-> ADP [cytosol] + Phosphate [cytosol] + H+ [cytosol] + L-methionine R-oxide [cytosol] | several | - | peg.2799 and peg.3922 and peg.3923 | -
choline transport via proton symport | H+ [extracellular] + Choline [extracellular] <-> H+ [cytosol] + Choline [cytosol] | several | - | (peg.568) or (peg.3857) | -
L-Leucine-ABC transport | H2O [cytosol] + ATP [cytosol] + L-Leucine [extracellular] <-> ADP [cytosol] + Phosphate [cytosol] + H+ [cytosol] + L-Leucine [cytosol] | several | 3.6.3.22 | peg.1446 and peg.1451 and peg.1452 and peg.1453 and peg.1454 and peg.1455 | -
Branched chain amino acid:H+ symporter (Leucine) | H+ [extracellular] + L-Leucine [extracellular] <-> H+ [cytosol] + L-Leucine [cytosol] | several | - | peg.473 | -
Hypoxanthine ion-coupled transport | H+ [extracellular] + HYXN [extracellular] <-> H+ [cytosol] + HYXN [cytosol] | several | - | (peg.2742) or (peg.2794) | -
L-rhamnose transport via proton symport | H+ [extracellular] + L-Rhamnose [extracellular] <-> H+ [cytosol] + L-Rhamnose [cytosol] | several | - | peg.3500 | -
Vitamin ABC transport | H2O [cytosol] + ATP [cytosol] + Vitamin B12 [extracellular] <-> ADP [cytosol] + Phosphate [cytosol] + H+ [cytosol] + Vitamin B12 [cytosol] | several | - | peg.2408 and peg.2410 and peg.3966 | -
D-galactose transport in via proton symport | H+ [extracellular] + Galactose [extracellular] <-> H+ [cytosol] + Galactose [cytosol] | several | - | (peg.1265) or (peg.4052) | -
D-Galactose ABC transport | H2O [cytosol] + ATP [cytosol] + Galactose [extracellular] <-> ADP [cytosol] + Phosphate [cytosol] + H+ [cytosol] + Galactose [cytosol] | several | - | peg.290 and peg.291 and peg.292 | -
SERt2 | L-Serine [extracellular] + H+ [extracellular] <-> L-Serine [cytosol] + H+ [cytosol] | several | 2.A.42.-.- | (peg.2590 and peg.3888) or (peg.4047 and peg.4048) or (peg.812) or (peg.4277) | -
Glycolate transport via proton symport | H+ [extracellular] + Glycolate [extracellular] <-> H+ [cytosol] + Glycolate [cytosol] | several | - | peg.1222 and peg.1223 | -
INSt2r | H+ [extracellular] + Inosine [extracellular] <-> H+ [cytosol] + Inosine [cytosol] | several | - | (peg.1) or (peg.1242) | -
Potassium ABC transporter | H2O [cytosol] + ATP [cytosol] + K+ [extracellular] <-> ADP [cytosol] + Phosphate [cytosol] + H+ [cytosol] + K+ [cytosol] | several | 3.6.3.10, 3.6.3.12, 7.2.2.d | peg.1914 and peg.1915 and peg.1916 | -
methanesulfonate transport via ABC system | H2O [cytosol] + ATP [cytosol] + methanesulfonate [extracellular] <-> ADP [cytosol] + Phosphate [cytosol] + H+ [cytosol] + methanesulfonate [cytosol] | several | - | peg.2288 and peg.2290 and peg.2291 | -
cellobiose transport via PEP:Pyr PTS | Phosphoenolpyruvate [cytosol] + CELB [extracellular] <-> Pyruvate [cytosol] + cellobiose 6-phoshate [cytosol] | several | - | peg.3433 and peg.3434 | -
Galactitol transport via PEP:Pyr PTS | Phosphoenolpyruvate [cytosol] + Dulcose [extracellular] <-> Pyruvate [cytosol] + Galactitol 1-phosphate [cytosol] | several | - | peg.10 and peg.2552 and peg.2553 and peg.351 and peg.352 and peg.353 and peg.4507 | -
Glucose-phosphotransferase (PTS) system | D-Glucose [extracellular] + Phosphoenolpyruvate [cytosol] <-> Pyruvate [cytosol] + D-glucose-6-phosphate [cytosol] | several | - | (peg.10 and peg.1834 and peg.2551 and peg.2552 and peg.2553 and peg.2818 and peg.4507) or (peg.2775) | -
D-fructose transport via PEP:Pyr PTS | Phosphoenolpyruvate [cytosol] + D-Fructose [extracellular] <-> Pyruvate [cytosol] + D-fructose-1-phosphate [cytosol] | several | - | (peg.10 and peg.2552 and peg.2553 and peg.267 and peg.269 and peg.3508 and peg.3509 and peg.4506 and peg.4507) or (peg.2552 and peg.2553 and peg.3508 and peg.3509 and peg.4506) | -
N-Acetyl-D-glucosamine transport via PEP:Pyr PTS | Phosphoenolpyruvate [cytosol] + N-Acetyl-D-glucosamine [extracellular] <-> Pyruvate [cytosol] + N-Acetyl-D-glucosamine 6-phosphate [cytosol] | several | - | peg.10 and peg.1936 and peg.2552 and peg.2553 and peg.4507 | -
salicin transport via PEP:Pyr PTS | Phosphoenolpyruvate [cytosol] + Salicin [extracellular] <-> Pyruvate [cytosol] + Salicin-6P [cytosol] | several | - | peg.10 and peg.2552 and peg.2553 and peg.2733 and peg.4507 | -
trehalose transport via PEP:Pyr PTS | Phosphoenolpyruvate [cytosol] + TRHL [extracellular] <-> Pyruvate [cytosol] + Trehalose 6-phosphate [cytosol] | several | 2.7.1.69 | peg.10 and peg.2552 and peg.2553 and peg.4243 and peg.4507 | -
D-mannose transport via PEP:Pyr PTS | Phosphoenolpyruvate [cytosol] + D-Mannose [extracellular] <-> Pyruvate [cytosol] + D-mannose-6-phosphate [cytosol] | several | - | peg.10 and peg.2552 and peg.2553 and peg.3837 and peg.3838 and peg.3839 and peg.4507 | -
sucrose transport via PEP:Pyr PTS | Phosphoenolpyruvate [cytosol] + Sucrose [extracellular] <-> Pyruvate [cytosol] + 6-Phosphosucrose [cytosol] | several | - | peg.10 and peg.2540 and peg.2552 and peg.2553 and peg.4507 | -
mannitol transport via PEP:Pyr PTS | Phosphoenolpyruvate [cytosol] + D-Mannitol [extracellular] <-> Pyruvate [cytosol] + D-mannitol-1-phosphate [cytosol] | several | - | peg.10 and peg.2552 and peg.2553 and peg.4507 and peg.4996 | -
maltose transport via PEP:Pyr PTS | Phosphoenolpyruvate [cytosol] + Maltose [extracellular] <-> Pyruvate [cytosol] + maltose-6-phosphate [cytosol] | several | - | (peg.10 and peg.2552 and peg.2553 and peg.2775 and peg.2818 and peg.4507) or (peg.2552 and peg.2553 and peg.2818) or (peg.3166) or (peg.2735) or (peg.3437) | -
arbutin transport via PEP:Pyr PTS | Phosphoenolpyruvate [cytosol] + Ursin [extracellular] <-> Pyruvate [cytosol] + Arbutin-6P [cytosol] | several | - | peg.10 and peg.2552 and peg.2553 and peg.2733 and peg.4507 | -
D-sorbitol transport via PEP:Pyr PTS | Phosphoenolpyruvate [cytosol] + Sorbitol [extracellular] <-> Pyruvate [cytosol] + Sorbitol 6-phosphate [cytosol] | several | - | peg.10 and peg.2552 and peg.2553 and peg.4507 and peg.4904 and peg.4905 and peg.4906 | -
Mannose-6-phosphate transport via phosphate antiport | 2 Phosphate [cytosol] + D-mannose-6-phosphate [extracellular] <-> 2 Phosphate [extracellular] + D-mannose-6-phosphate [cytosol] | several | - | peg.2792 | -
Glucose-6-phosphate transport via phosphate antiport | 2 Phosphate [cytosol] + D-glucose-6-phosphate [extracellular] <-> 2 Phosphate [extracellular] + D-glucose-6-phosphate [cytosol] | several | - | peg.2792 | -
Orthophosphate-ABC transport | H2O [cytosol] + ATP [cytosol] + Phosphate [extracellular] <-> ADP [cytosol] + 2 Phosphate [cytosol] + H+ [cytosol] | several | 3.6.3.27, 3.A.1.7.-, 7.3.2.1 | (peg.1482 and peg.1483 and peg.2727 and peg.2728 and peg.2729) or (peg.2726 and peg.2727 and peg.2728 and peg.2729) | -
iron (II) transport via ABC system | H2O [cytosol] + ATP [cytosol] + Fe2+ [extracellular] <-> ADP [cytosol] + Phosphate [cytosol] + H+ [cytosol] + Fe2+ [cytosol] | several | - | peg.1507 | -
Gly-Try ABC transporters | H2O [cytosol] + ATP [cytosol] + Gly-Tyr [extracellular] <-> ADP [cytosol] + Phosphate [cytosol] + Gly-Tyr [cytosol] | several | 3.A.1.5.- | (peg.3882 and peg.3884 and peg.3885 and peg.3886 and peg.3887) or (peg.4028 and peg.4030) or (peg.4457 and peg.4458 and peg.4459 and peg.4460 and peg.4461) or (peg.254) or (peg.1145 and peg.1146 and peg.1147 and peg.1149) or (peg.424) | -
Sulfate-ABC transport | H2O [cytosol] + ATP [cytosol] + Sulfate [extracellular] <-> ADP [cytosol] + Phosphate [cytosol] + Sulfate [cytosol] + H+ [cytosol] | several | 3.6.3.25 | (peg.2544 and peg.2545 and peg.2546 and peg.2547) or (peg.2556) | -
sulfate transport in via proton symport | Sulfate [extracellular] + H+ [extracellular] <-> Sulfate [cytosol] + H+ [cytosol] | several | 2.A.53.-.- | UNIVERSAL | -
NADH dehydrogenase (ubiquinone-8 & 3.5 protons) | NADH [cytosol] + 4.5 H+ [cytosol] + Ubiquinone-8 [cytosol] <-> NAD [cytosol] + 3.5 H+ [extracellular] + Ubiquinol-8 [cytosol] | several | 1.6.5.3 | peg.154 and peg.155 and peg.156 and peg.157 and peg.158 and peg.159 and peg.160 and peg.161 and peg.162 and peg.163 and peg.164 and peg.165 and peg.166 | -
3-phenylpropionate transport via proton symport, reversible | H+ [extracellular] + Phenylpropanoate [extracellular] <-> H+ [cytosol] + Phenylpropanoate [cytosol] | several | - | peg.3332 | -
fumarate transport in/out via proton symport | H+ [extracellular] + Fumarate [extracellular] <-> H+ [cytosol] + Fumarate [cytosol] | several | 2.A.56.-.- | peg.1990 | -
deoxyguanosine transport in via proton symport | H+ [extracellular] + Deoxyguanosine [extracellular] <-> H+ [cytosol] + Deoxyguanosine [cytosol] | several | - | (peg.1) or (peg.1242) | -
Isethionate transport via ABC system | H2O [cytosol] + ATP [cytosol] + Isethionate [extracellular] <-> ADP [cytosol] + Phosphate [cytosol] + H+ [cytosol] + Isethionate [cytosol] | several | - | peg.2288 and peg.2290 and peg.2291 | -
2-oxoglutarate transport in via proton symport | 2-Oxoglutarate [extracellular] + H+ [extracellular] <-> 2-Oxoglutarate [cytosol] + H+ [cytosol] | several | 2.A.1.6.- | (peg.3278) or (peg.3255) | -
chlorideion transport out via diffusion | Cl- [extracellular] <-> Cl- [cytosol] | several | - | peg.4 | -
Dipeptide transport via ABC system (gly-glu) | H2O [cytosol] + ATP [cytosol] + gly-glu-L [extracellular] <-> ADP [cytosol] + Phosphate [cytosol] + H+ [cytosol] + gly-glu-L [cytosol] | several | - | (peg.3882 and peg.3884 and peg.3885 and peg.3886 and peg.3887) or (peg.4028 and peg.4030) or (peg.4457 and peg.4458 and peg.4459 and peg.4460 and peg.4461) or (peg.254) or (peg.1145 and peg.1146 and peg.1147 and peg.1149) or (peg.424) | -
Spermidine-ABC transport | H2O [cytosol] + ATP [cytosol] + Spermidine [extracellular] <-> ADP [cytosol] + Phosphate [cytosol] + H+ [cytosol] + Spermidine [cytosol] | several | 3.6.3.31 | (peg.3397 and peg.3398 and peg.3399 and peg.3400 and peg.4833 and peg.4834 and peg.4835 and peg.4836) or (peg.1806 and peg.1807 and peg.1808 and peg.1809 and peg.3397 and peg.3398 and peg.3399 and peg.3400) | -
manganese transport in via proton symport | Mn2+ [extracellular] + H+ [extracellular] <-> Mn2+ [cytosol] + H+ [cytosol] | several | 2.A.55.-.- | peg.2 | -
formate transport in via proton symport | Formate [extracellular] + H+ [extracellular] <-> Formate [cytosol] + H+ [cytosol] | several | - | peg.2479 | -
formate dehydrogenase (quinone-8: 2 protons) | Formate [cytosol] + 3 H+ [cytosol] + Ubiquinone-8 [cytosol] <-> CO2 [cytosol] + 2 H+ [extracellular] + Ubiquinol-8 [cytosol] | several | 1.2.2.1 | peg.3515 and peg.3516 and peg.3517 and peg.4469 and peg.4470 and peg.4471 and peg.4472 and peg.4813 | -
glucuronate transport in via proton symport | H+ [extracellular] + Glucuronate [extracellular] <-> H+ [cytosol] + Glucuronate [cytosol] | several | 2.A.1.14.- | peg.835 | -
sulfoacetate transport via ABC system | H2O [cytosol] + ATP [cytosol] + Sulfoacetate [extracellular] <-> ADP [cytosol] + Phosphate [cytosol] + H+ [cytosol] + Sulfoacetate [cytosol] | several | - | peg.2288 and peg.2290 and peg.2291 | -
Guanosine ion-coupled transport | H+ [extracellular] + Guanosine [extracellular] <-> H+ [cytosol] + Guanosine [cytosol] | several | - | peg.1242 | -
D-serine transport in/out via proton symport | H+ [extracellular] + D-Serine [extracellular] <-> H+ [cytosol] + D-Serine [cytosol] | several | 2.A.3.1.- | peg.4277 | -
Zinc-ABC transport | H2O [cytosol] + ATP [cytosol] + Zn2+ [extracellular] <-> ADP [cytosol] + Phosphate [cytosol] + Zn2+ [cytosol] + H+ [cytosol] | several | 3.A.1.15.-, 7.2.2.s | peg.3794 and peg.3795 and peg.3796 | -
sn-Glycerol ABC transport | H2O [cytosol] + ATP [cytosol] + Glycerol-3-phosphate [extracellular] <-> ADP [cytosol] + Phosphate [cytosol] + H+ [cytosol] + Glycerol-3-phosphate [cytosol] | several | 3.6.3.20, 7.6.2.j | peg.1457 and peg.1458 and peg.1459 and peg.1460 | -
glycerol-3-phosphate transport in via proton symport | H+ [extracellular] + Glycerol-3-phosphate [extracellular] <-> H+ [cytosol] + Glycerol-3-phosphate [cytosol] | several | - | peg.198 | -
melibiose transport in via symport | H+ [extracellular] + Melibiose [extracellular] <-> H+ [cytosol] + Melibiose [cytosol] | several | - | peg.4119 | -
L-Histidine-ABC transport | H2O [cytosol] + ATP [cytosol] + L-Histidine [extracellular] <-> ADP [cytosol] + Phosphate [cytosol] + H+ [cytosol] + L-Histidine [cytosol] | several | 3.6.3.21 | peg.131 and peg.132 and peg.133 and peg.134 | -
potassium transport out via proton antiport | H+ [extracellular] + K+ [cytosol] <-> H+ [cytosol] + K+ [extracellular] | several | 2.A.37.-.- | (peg.3031) or (peg.4879) | -
phosphate ABC transporter permease protein | PPi [extracellular] + H+ [extracellular] <-> PPi [cytosol] + H+ [cytosol] | several | - | peg.1201 and peg.1412 | -
Dipeptide transport via ABC system (cgly) | H2O [cytosol] + ATP [cytosol] + Cys-Gly [extracellular] <-> ADP [cytosol] + Phosphate [cytosol] + H+ [cytosol] + Cys-Gly [cytosol] | several | 3.6.3.23, 3.A.1.5.- | (peg.3882 and peg.3884 and peg.3885 and peg.3886 and peg.3887) or (peg.4028 and peg.4030) or (peg.4457 and peg.4458 and peg.4459 and peg.4460 and peg.4461) or (peg.254) or (peg.1145 and peg.1146 and peg.1147 and peg.1149) or (peg.424) | -
Arsenate transporter | Arsenate [cytosol] <-> Arsenate [extracellular] | several | - | peg.1401 | -
Potassium uptake | K+ [extracellular] <-> K+ [cytosol] | several | 1.A.1.-.- | (peg.3214) or (peg.402) or (peg.5007) | -
ethanesulfonate transport via ABC system | H2O [cytosol] + ATP [cytosol] + ethanesulfonate [extracellular] <-> ADP [cytosol] + Phosphate [cytosol] + H+ [cytosol] + ethanesulfonate [cytosol] | several | - | peg.2288 and peg.2290 and peg.2291 | -
Dipeptide transport via ABC system (ala-glu) | H2O [cytosol] + ATP [cytosol] + ala-L-glu-L [extracellular] <-> ADP [cytosol] + Phosphate [cytosol] + H+ [cytosol] + ala-L-glu-L [cytosol] | several | 3.A.1.5.- | (peg.3882 and peg.3884 and peg.3885 and peg.3886 and peg.3887) or (peg.4028 and peg.4030) or (peg.4457 and peg.4458 and peg.4459 and peg.4460 and peg.4461) or (peg.254) or (peg.1145 and peg.1146 and peg.1147 and peg.1149) or (peg.424) | -
Dipeptide transport via ABC system (gly-gln) | H2O [cytosol] + ATP [cytosol] + Gly-Gln [extracellular] <-> ADP [cytosol] + Phosphate [cytosol] + H+ [cytosol] + Gly-Gln [cytosol] | several | 3.6.3.23, 3.A.1.5.- | (peg.3882 and peg.3884 and peg.3885 and peg.3886 and peg.3887) or (peg.4028 and peg.4030) or (peg.4457 and peg.4458 and peg.4459 and peg.4460 and peg.4461) or (peg.254) or (peg.1145 and peg.1146 and peg.1147 and peg.1149) or (peg.424) | -
L-Methionine ABC transport | H2O [cytosol] + ATP [cytosol] + L-Methionine [extracellular] <-> ADP [cytosol] + Phosphate [cytosol] + L-Methionine [cytosol] + H+ [cytosol] | several | 3.6.3.22 | peg.2799 and peg.3922 and peg.3923 | -
Branched chain amino acid:H+ symporter (Isoleucine) | H+ [extracellular] + L-Isoleucine [extracellular] <-> H+ [cytosol] + L-Isoleucine [cytosol] | several | - | peg.473 | -
L-Isoleucine-ABC transport | H2O [cytosol] + ATP [cytosol] + L-Isoleucine [extracellular] <-> ADP [cytosol] + Phosphate [cytosol] + H+ [cytosol] + L-Isoleucine [cytosol] | several | 3.6.3.22 | peg.1446 and peg.1452 and peg.1453 and peg.1454 and peg.1455 | -
Dipeptide transport via ABC system (gly-asn) | H2O [cytosol] + ATP [cytosol] + gly-asn-L [extracellular] <-> ADP [cytosol] + Phosphate [cytosol] + H+ [cytosol] + gly-asn-L [cytosol] | several | 3.A.1.5.- | (peg.3882 and peg.3884 and peg.3885 and peg.3886 and peg.3887) or (peg.4028 and peg.4030) or (peg.4457 and peg.4458 and peg.4459 and peg.4460 and peg.4461) or (peg.254) or (peg.1145 and peg.1146 and peg.1147 and peg.1149) or (peg.424) | -

Subsystem: Transport